# Pyrimidine metabolism - Chlamydia trachomatis A/7249
KEGG pathway ctrz00240
Organism: Chlamydia trachomatis A/7249 (Prokaryotes > Bacteria > Chlamydiota > Chlamydia)
Derived from the reference map by orthology, which does not show that the pathway is active here.
Class: Metabolism > Nucleotide metabolism

## Pyrimidine ribonucleotide biosynthesis, UMP => UDP/UTP,CDP/CTP (module M00052, complete in this genome)
1) UMP <=> UDP. ATP + UMP <=> ADP + UDP (R00158, EC 2.7.4.22). Catalysed by uridylate kinase: A7249_00728.
2) UDP <=> UTP. ATP + UDP <=> ADP + UTP (R00156, EC 2.7.4.6). Catalysed by nucleoside-diphosphate kinase: A7249_00538.
3) UTP => CTP. ATP + UTP + Ammonia <=> ADP + Orthophosphate + CTP (R00571, EC 6.3.4.2). Catalysed by CTP synthase: A7249_00195. Alternatively: ATP + UTP + L-Glutamine + H2O <=> ADP + Orthophosphate + CTP + L-Glutamate (R00573, EC 6.3.4.2). Catalysed by CTP synthase: A7249_00195.
4) CTP <=> CDP. ATP + CDP <=> ADP + CTP (R00570, EC 2.7.4.6). Catalysed by nucleoside-diphosphate kinase: A7249_00538.

## Deoxyribonucleotide biosynthesis, ADP/GDP/CDP/UDP => dATP/dGTP/dCTP/dUTP (module M00053, complete in this genome)
1) ADP => dADP. dADP + Thioredoxin disulfide + H2O <=> Thioredoxin + ADP (R02017, EC 1.17.4.1). Catalysed by ribonucleoside-diphosphate reductase alpha chain: A7249_00890; ribonucleoside-diphosphate reductase beta chain: A7249_00891.
2) dADP => dATP. ATP + dADP <=> ADP + dATP (R01137, EC 2.7.4.6). Catalysed by nucleoside-diphosphate kinase: A7249_00538.
3) New starting compound: GDP => dGDP. dGDP + Thioredoxin disulfide + H2O <=> GDP + Thioredoxin (R02019, EC 1.17.4.1). Catalysed by ribonucleoside-diphosphate reductase alpha chain: A7249_00890; ribonucleoside-diphosphate reductase beta chain: A7249_00891.
4) dGDP => dGTP. ATP + dGDP <=> ADP + dGTP (R01857, EC 2.7.4.6). Catalysed by nucleoside-diphosphate kinase: A7249_00538.
5) New starting compound: CDP => dCDP. dCDP + Thioredoxin disulfide + H2O <=> Thioredoxin + CDP (R02024, EC 1.17.4.1). Catalysed by ribonucleoside-diphosphate reductase alpha chain: A7249_00890; ribonucleoside-diphosphate reductase beta chain: A7249_00891.
6) dCDP <=> dCTP. ATP + dCDP <=> ADP + dCTP (R02326, EC 2.7.4.6). Catalysed by nucleoside-diphosphate kinase: A7249_00538.
7) New starting compound: UDP => dUDP. dUDP + Thioredoxin disulfide + H2O <=> Thioredoxin + UDP (R02018, EC 1.17.4.1). Catalysed by ribonucleoside-diphosphate reductase alpha chain: A7249_00890; ribonucleoside-diphosphate reductase beta chain: A7249_00891.
8) dUDP <=> dUTP. ATP + dUDP <=> ADP + dUTP (R02331, EC 2.7.4.6). Catalysed by nucleoside-diphosphate kinase: A7249_00538.

## Pyrimidine deoxyribonucleotide biosynthesis, UDP => dTTP (module M00938, partly present)
1) UDP => dUDP. Reaction R02018 (A7249_00890, A7249_00891), as in step 7 of module M00053.
2) dUDP <=> dUTP. Reaction R02331 (A7249_00538), as in step 8 of module M00053.
3) dUTP => dUMP. dUTP + H2O <=> dUMP + Diphosphate (R02100, EC 3.6.1.23). Catalysed by dUTP diphosphatase: A7249_00308.
4) dUMP => dTMP. Reaction R02101 or R06613. No gene is listed for this step.
5) dTMP => dTDP. ATP + dTMP <=> ADP + dTDP (R02094, EC 2.7.4.9). Catalysed by dTMP kinase: A7249_00200.
6) dTDP <=> dTTP. ATP + dTDP <=> ADP + dTTP (R02093, EC 2.7.4.6). Catalysed by nucleoside-diphosphate kinase: A7249_00538.

## Further reactions
UMP => Uridine. UMP + H2O <=> Uridine + Orthophosphate (R00963, EC 3.1.3.5). Catalysed by 5'/3'-nucleotidase: A7249_00232.
dUMP => dUDP. ATP + dUMP <=> ADP + dUDP (R02098, EC 2.7.4.9). Catalysed by dTMP kinase: A7249_00200.
dUMP => Deoxyuridine. dUMP + H2O <=> Deoxyuridine + Orthophosphate (R02102, EC 3.1.3.5). Catalysed by 5'/3'-nucleotidase: A7249_00232.
dTMP => Thymidine. dTMP + H2O <=> Thymidine + Orthophosphate (R01569, EC 3.1.3.5). Catalysed by 5'/3'-nucleotidase: A7249_00232.
dTTP => dTMP. dTTP + H2O <=> dTMP + Diphosphate (R11323, EC 3.6.1.-). Catalysed by nucleoside triphosphate pyrophosphatase: A7249_00371.
UTP => UMP. UTP + H2O <=> UMP + Diphosphate (R00662, EC 3.6.1.-). Catalysed by nucleoside triphosphate pyrophosphatase: A7249_00371.
CTP => CMP. CTP + H2O <=> CMP + Diphosphate (R00515, EC 3.6.1.-). Catalysed by nucleoside triphosphate pyrophosphatase: A7249_00371.
CMP => Cytidine. CMP + H2O <=> Cytidine + Orthophosphate (R00511, EC 3.1.3.5). Catalysed by 5'/3'-nucleotidase: A7249_00232.
CMP <=> CDP. ATP + CMP <=> ADP + CDP (R00512, EC 2.7.4.25). Catalysed by CMP/dCMP kinase: A7249_00484.
dCMP => Deoxycytidine. dCMP + H2O <=> Deoxycytidine + Orthophosphate (R01664, EC 3.1.3.5). Catalysed by 5'/3'-nucleotidase: A7249_00232.
dCMP <=> dCDP. ATP + dCMP <=> ADP + dCDP (R01665, EC 2.7.4.25). Catalysed by CMP/dCMP kinase: A7249_00484.
2'-Deoxy-5-hydroxymethylcytidine-5'-diphosphate => 2'-Deoxy-5-hydroxymethylcytidine-5'-triphosphate. 2'-Deoxy-5-hydroxymethylcytidine-5'-diphosphate + ATP <=> 2'-Deoxy-5-hydroxymethylcytidine-5'-triphosphate + ADP (R00139, EC 2.7.4.6). Catalysed by nucleoside-diphosphate kinase: A7249_00538.
dCTP => dUTP. dCTP + H2O <=> dUTP + Ammonia (R02325, EC 3.5.4.13). Catalysed by dCTP deaminase: A7249_00041.
3'-UMP => Uridine. 3'-UMP + H2O <=> Uridine + Orthophosphate (R01877, EC 3.1.3.6). Catalysed by 5'/3'-nucleotidase: A7249_00232.
3'-CMP => Cytidine. 3'-CMP + H2O <=> Cytidine + Orthophosphate (R02370, EC 3.1.3.6). Catalysed by 5'/3'-nucleotidase: A7249_00232.

## Compounds on the reference map, across all species
UDP; DNA; RNA; CMP; CTP; L-Glutamine; UTP; Urea; beta-Alanine; UMP; Uracil; CDP; 5-Phospho-alpha-D-ribose 1-diphosphate; Carbamoyl phosphate; Thymine; Thymidine; 3-Oxopropanoate; dCMP; Orotate; Uridine; (S)-Dihydroorotate; dTDP; dTMP; dUMP; Cytosine; Malonate; 5,6-Dihydrouracil; N-Carbamoyl-L-aspartate; dCTP; dTTP; dUTP; Cytidine; Deoxyuridine; 2-Deoxy-D-ribose 1-phosphate; dCDP; Barbiturate; Deoxycytidine; 3',5'-Cyclic CMP; 3-Hydroxypropanoate; Orotidine 5'-phosphate; Pseudouridine 5'-phosphate; (R)-3-Amino-2-methylpropanoate; dUDP; 3'-UMP; Carbamate; Pseudouridine; Methylmalonate; 2',3'-Cyclic CMP; 2',3'-Cyclic UMP; 5-Methylcytosine; 3-Ureidopropionate; 5-Hydroxymethyldeoxycytidylate; 5-Methylbarbiturate; 3'-CMP; P1,P4-Bis(5'-uridyl) tetraphosphate; 2'-Deoxy-5-hydroxymethylcytidine-5'-diphosphate; 2'-Deoxy-5-hydroxymethylcytidine-5'-triphosphate; 3-Oxo-3-ureidopropanoate; (Z)-3-Ureidoacrylate peracid; (Z)-3-Peroxyaminoacrylate; Aminoacrylate; Ureidoacrylate; 3-Oxo-3-ureidoisobutyrate; (R)-5,6-Dihydrothymine; (R)-3-Ureidoisobutyrate; 3',5'-Cyclic UMP

## Modules complete in this genome
Pyrimidine ribonucleotide biosynthesis, UMP => UDP/UTP,CDP/CTP (M00052)
Deoxyribonucleotide biosynthesis, ADP/GDP/CDP/UDP => dATP/dGTP/dCTP/dUTP (M00053)

## Related pathways
Pentose phosphate pathway; Alanine, aspartate and glutamate metabolism; Valine, leucine and isoleucine degradation
